AGORA 1.03 Enterococcus faecalis OG1RF, ATCC 47077: Glycolysis/gluconeogenesis
Organism: Enterococcus faecalis OG1RF, ATCC 47077
30 reactions and 36 genes.

reaction | equation | compartment | EC | gene rule | PMID
6PHBG: 6-phospho-beta-glucosidase | Water + Salicin 6-phosphate -> 2-(Hydroxymethyl)phenol + D-Glucose 6-phosphate | cytosol | 3.2.1.86 | 474186.10.peg.211 or 474186.10.peg.1176 or 474186.10.peg.1298 or 474186.10.peg.1946 or 474186.10.peg.996 or 474186.10.peg.212 or 474186.10.peg.230 | -
G6PI: alpha-D-Glucose 6-phosphate ketol-isomerase | D-Glucose 6-phosphate <-> beta-D-glucose 6-phosphate | cytosol | 5.1.3.15, 5.3.1.9 | 474186.10.peg.1181 | -
G6PI3: beta-D-Glucose 6-phosphate ketol-isomerase | beta-D-glucose 6-phosphate <-> D-Fructose 6-phosphate | cytosol | 5.3.1.9 | 474186.10.peg.1181 | -
PFK: Phosphofructokinase | ATP + D-Fructose 6-phosphate -> ADP + D-Fructose 1,6-bisphosphate + proton | cytosol | 2.7.1.11 | 474186.10.peg.766 | -
FBA: Fructose-Bisphosphate Aldolase | D-Fructose 1,6-bisphosphate <-> Dihydroxyacetone phosphate + Glyceraldehyde 3-phosphate | cytosol | 4.1.2.13 | 474186.10.peg.928 | -
TPI: Triose-Phosphate Isomerase | Dihydroxyacetone phosphate <-> Glyceraldehyde 3-phosphate | cytosol | 5.3.1.1 | 474186.10.peg.1595 | -
GAPD: Glyceraldehyde-3-Phosphate Dehydrogenase | Glyceraldehyde 3-phosphate + Nicotinamide adenine dinucleotide + hydrogenphosphate <-> 3-Phospho-D-glyceroyl phosphate + proton + Nicotinamide adenine dinucleotide - reduced | cytosol | 1.2.1.12, 1.2.1.59 | 474186.10.peg.1223 or 474186.10.peg.1597 | -
PGK: Phosphoglycerate Kinase | 3-Phospho-D-glycerate + ATP <-> 3-Phospho-D-glyceroyl phosphate + ADP | cytosol | 2.7.2.3 | 474186.10.peg.1596 | -
FBP: Fructose-Bisphosphatase | D-Fructose 1,6-bisphosphate + Water -> D-Fructose 6-phosphate + hydrogenphosphate | cytosol | 3.1.3.11 | 474186.10.peg.1197 | -
PGI: Glucose-6-Phosphate Isomerase | D-Glucose 6-phosphate <-> D-Fructose 6-phosphate | cytosol | 5.3.1.9 | 474186.10.peg.1181 | -
PGMT2: phosphoglucomutase | beta D-Glucose 1-phosphate <-> beta-D-glucose 6-phosphate | cytosol | - | 474186.10.peg.2396 or 474186.10.peg.671 | -
PGMT: Phosphoglucomutase | D-Glucose 1-phosphate <-> D-Glucose 6-phosphate | cytosol | 5.4.2.2, 5.4.2.5, 5.4.2.8 | - | -
6PHBG2: Salicin 6 phosphate glucohydrolase | Water + Salicin 6-phosphate -> 2-(Hydroxymethyl)phenol + beta-D-glucose 6-phosphate | cytosol | - | 474186.10.peg.211 or 474186.10.peg.1176 or 474186.10.peg.1298 or 474186.10.peg.1946 or 474186.10.peg.996 or 474186.10.peg.212 or 474186.10.peg.230 | -
AB6PGH: Arbutin 6-phosphate glucohydrolase | Arbutin 6-phosphate + Water -> D-Glucose 6-phosphate + Hydroquinone | cytosol | 3.2.1.86 | 474186.10.peg.211 or 474186.10.peg.1176 or 474186.10.peg.1298 or 474186.10.peg.1946 or 474186.10.peg.996 or 474186.10.peg.212 or 474186.10.peg.230 | -
AB6PGH2: Arbutin 6-phosphate glucohydrolase | Arbutin 6-phosphate + Water -> beta-D-glucose 6-phosphate + Hydroquinone | cytosol | - | 474186.10.peg.211 or 474186.10.peg.1176 or 474186.10.peg.1298 or 474186.10.peg.1946 or 474186.10.peg.996 or 474186.10.peg.212 or 474186.10.peg.230 | -
ALCD2x: alcohol dehydrogenase (ethanol) | ethanol + Nicotinamide adenine dinucleotide <-> acetaldehyde + proton + Nicotinamide adenine dinucleotide - reduced | cytosol | 1.1.1.1, 1.1.1.71 | 474186.10.peg.617 or 474186.10.peg.1325 or 474186.10.peg.1505 or 474186.10.peg.1996 | -
BGLA1: 6-phospho-beta-glucosidase | 6-Phospho-beta-D-glucosyl-(1,4)-D-glucose + Water -> D-Glucose 6-phosphate + D-glucose | cytosol | - | 474186.10.peg.211 or 474186.10.peg.1176 or 474186.10.peg.1298 or 474186.10.peg.1946 or 474186.10.peg.996 or 474186.10.peg.212 or 474186.10.peg.230 | -
GALM1r: aldose 1-epimerase (glucose), reversible | beta D-glucose <-> D-glucose | cytosol | - | 474186.10.peg.831 or 474186.10.peg.670 | -
HEX1: Hexokinase (D-Glucose:ATP) | ATP + D-glucose -> ADP + D-Glucose 6-phosphate + proton | cytosol | 2.7.1.1, 2.7.1.2 | 474186.10.peg.2120 | -
ENO: Enolase | D-Glycerate 2-phosphate <-> Water + Phosphoenolpyruvate | cytosol | 4.2.1.11 | 474186.10.peg.1594 | -
PYK: Pyruvate Kinase | ADP + proton + Phosphoenolpyruvate -> ATP + pyruvate | cytosol | 2.7.1.40 | 474186.10.peg.767 | -
LDH_L: L-Lactate Dehydrogenase | (S)-lactate + Nicotinamide adenine dinucleotide <-> proton + Nicotinamide adenine dinucleotide - reduced + pyruvate | cytosol | 1.1.1.27 | 474186.10.peg.195 or 474186.10.peg.368 | -
PDHa: pyruvate dehydrogenase (lipoamide) | proton + lipoamide + pyruvate -> S-Acetyldihydrolipoamide + carbon dioxide | cytosol | 1.2.4.1 | - | -
PDHbr: pyruvate dehydrogenase (dihydrolipoamide) reversible | S-Acetyldihydrolipoamide + Coenzyme A <-> Acetyl-CoA + dihydrolipoamide | cytosol | 2.3.1.12, 2.3.1.168 | 474186.10.peg.1121 | -
PDHc: pyruvate dehydrogenase (dihydrolipoamide dehydrogenase) | dihydrolipoamide + Nicotinamide adenine dinucleotide -> proton + lipoamide + Nicotinamide adenine dinucleotide - reduced | cytosol | - | 474186.10.peg.1349 or 474186.10.peg.1122 | -
PPDK: Pyruvate,phosphate dikinase. | ATP + hydrogenphosphate + pyruvate -> AMP + proton + Phosphoenolpyruvate + Diphosphate | cytosol | 2.7.9.1 | 474186.10.peg.745 | -
FRUK: fructose-1-phosphate kinase | ATP + D-Fructose 1-phosphate -> ADP + D-Fructose 1,6-bisphosphate + proton | cytosol | 2.7.1.56 | 474186.10.peg.447 | -
HEXb: ATPD-glucose 6-phosphotransferase | ATP + beta D-glucose -> ADP + beta-D-glucose 6-phosphate + proton | cytosol | - | 474186.10.peg.2120 | -
PFK_2: Phosphofructokinase | ATP + D-Tagatose 6-phosphate -> ADP + proton + D-Tagatose 1,6-biphosphate | cytosol | 2.7.1.11, 2.7.1.144, 2.7.1.56 | 474186.10.peg.766 or ((474186.10.peg.447 or 474186.10.peg.423 or 474186.10.peg.1487) and (474186.10.peg.447 or 474186.10.peg.423 or 474186.10.peg.1487)) | -
PGM: Phosphoglycerate Mutase | D-Glycerate 2-phosphate <-> 3-Phospho-D-glycerate | cytosol | 5.4.2.1, 5.4.2.11, 5.4.2.12 | 474186.10.peg.139 | -

Genes: 474186.10.peg.211, 474186.10.peg.1176, 474186.10.peg.1298, 474186.10.peg.1946, 474186.10.peg.996, 474186.10.peg.212, 474186.10.peg.230, 474186.10.peg.617, 474186.10.peg.1325, 474186.10.peg.1505, 474186.10.peg.1996, 474186.10.peg.1594, 474186.10.peg.928, 474186.10.peg.1197, 474186.10.peg.447, 474186.10.peg.1181, 474186.10.peg.831, 474186.10.peg.670, 474186.10.peg.1223, 474186.10.peg.1597, 474186.10.peg.2120, 474186.10.peg.195, 474186.10.peg.368, 474186.10.peg.1121, 474186.10.peg.1349, 474186.10.peg.1122, 474186.10.peg.766, 474186.10.peg.423, 474186.10.peg.1487, 474186.10.peg.1596, 474186.10.peg.139, 474186.10.peg.2396, 474186.10.peg.671, 474186.10.peg.745, 474186.10.peg.767, 474186.10.peg.1595